Model Exported from COBRA Toolbox (emilpaulitz/PCM): MetaCyc:L-leucine biosynthesis
Organism: an organism or community that the file does not name
6 reactions and 6 genes.

1. L-Leucine:2-oxoglutarate aminotransferase (R01090), EC 2.6.1.42
   alpha-Ketoglutarate, 2-Oxoglutarate + L-Leucine <=> Glutamate + 4-Methyl-2-oxopentanoate  (chloroplast)
   Genes: LOC112280560

2. acetyl-CoA:3-methyl-2-oxobutanoate C-acetyltransferase (thioester-hydrolysing, carboxymethyl-forming); (R01213), EC 2.3.3.13
   H2O, water + [FA0705] CoA 2:0 [Acetyl coenzyme A] + 3-Methyl-2-oxobutanoate => CoA + H+, proton + alpha-Isopropylmalate  (chloroplast)
   Genes: LOC112280084 or LOC112281412

3. 2-Isopropylmalate hydro-lyase (R03968), EC 4.2.1.33
   2 H+, proton + alpha-Isopropylmalate <=> H2O, water + 2-Isopropylmaleate  (chloroplast)
   Genes: At2g43090 and At4g13430

4. 3-Isopropylmalate hydro-lyase (R04001), EC 4.2.1.33
   2 H+, proton + (2R,3S)-3-Isopropylmalate <=> H2O, water + 2-Isopropylmaleate  (chloroplast)
   Genes: At2g43090 and At4g13430

5. (2R,3S)-3-isopropylmalate:NAD+ oxidoreductase (R04426), EC 1.1.1.85
   NAD+ + H+, proton + (2R,3S)-3-Isopropylmalate => NADH + (2S)-2-Isopropyl-3-oxosuccinate  (chloroplast)
   Genes: LOC112274636

6. 2-Oxo-4-methyl-3-carboxypentanoate decarboxylation (R01652), EC 1.1.1.85
   (2S)-2-Isopropyl-3-oxosuccinate => CO2, carbon dioxide + H+, proton + 4-Methyl-2-oxopentanoate  (chloroplast)
   Genes: LOC112274636

Genes: LOC112280560, LOC112280084, LOC112281412, LOC112274636, At2g43090, At4g13430